conversion of succinate to propanoate in an organism or community that the file does not name
Subsystem of Mada106 (Talon-Jost/SynCom), a genome-scale metabolic model of an organism or community that the file does not name. It holds 3 reactions and 8 genes.

reaction | equation | compartment | EC | gene rule | PMID
rxn00602_c0: (R)-Methylmalonyl-CoA CoA-carbonylmutase | L-methylmalonyl-CoA <-> Succinyl-CoA | cytosol | 5.4.99.2 | gnl_DSMZ_unitig_0_quiver_consensus_565226_567007 and (gnl_DSMZ_unitig_0_quiver_consensus_567052_569223 or gnl_DSMZ_unitig_0_quiver_consensus_844234_846168) | -
rxn09174_c0: Propanoyl-CoA: succinate CoA-transferase | Succinate + Propionyl-CoA <-> Succinyl-CoA + Propionate | cytosol | 2.8.3.27 | gnl_DSMZ_unitig_0_quiver_consensus_1289313_1287808 | -
rxn15539_c0: methylmalonyl-CoA carboxy-lyase | H+ + L-methylmalonyl-CoA -> CO2 + Propionyl-CoA | cytosol | 4.1.1.9 | gnl_DSMZ_unitig_0_quiver_consensus_1897956_1899170 or gnl_DSMZ_unitig_0_quiver_consensus_1899236_1900618 or gnl_DSMZ_unitig_0_quiver_consensus_2312037_2313608 or gnl_DSMZ_unitig_0_quiver_consensus_2327678_2326263 | -

Genes: gnl_DSMZ_unitig_0_quiver_consensus_565226_567007, gnl_DSMZ_unitig_0_quiver_consensus_567052_569223, gnl_DSMZ_unitig_0_quiver_consensus_844234_846168, gnl_DSMZ_unitig_0_quiver_consensus_1289313_1287808, gnl_DSMZ_unitig_0_quiver_consensus_1897956_1899170, gnl_DSMZ_unitig_0_quiver_consensus_1899236_1900618, gnl_DSMZ_unitig_0_quiver_consensus_2312037_2313608, gnl_DSMZ_unitig_0_quiver_consensus_2327678_2326263